Fatty Acid Degradation in an organism or community that the file does not name
Subsystem of SRR9220552.asm1 (Gibbons-Lab/2021_microbiome_course_data), a genome-scale metabolic model of an organism or community that the file does not name. It holds 3 reactions and 7 genes.
The model file names no subsystems; reactions are grouped by the subsystem or pathway that their identifiers have in BiGG, VMH, KEGG or MetaCyc, so a group may be only a fragment of its pathway.

1. Fatty acid  CoA ligase  tetradecanoate
   ATP + CoA + Tetradecanoate (n-C14:0) → AMP + Diphosphate + Tetradecanoyl-CoA (n-C14:0CoA)  (cytosol)
   Genes: k141_14_67 or k141_26_26 or k141_33_721 or k141_33_835 or k141_33_954

2. 3 hydroxyacyl CoA dehydratase  3 hydroxybutanoyl CoA
   (S)-3-Hydroxybutanoyl-CoA ⇌ (R)-3-Hydroxybutyryl-CoA  (cytosol)
   Genes: k141_33_666

3. R hydroxy acyl CoA thioesterase  C40
   (R)-3-Hydroxybutyryl-CoA + H2O → (R)-3-Hydroxybutanoate + CoA + H+  (cytosol)
   Genes: k141_33_371

Genes: k141_14_67, k141_26_26, k141_33_721, k141_33_835, k141_33_954, k141_33_666, k141_33_371